Pyrimidine synthesis in Salmonella enterica subsp enterica serovar Hadar str 2012K 0272
Subsystem of AGORA2 Salmonella enterica subsp enterica serovar Hadar str 2012K 0272, a genome-scale metabolic model of Salmonella enterica subsp enterica serovar Hadar str 2012K 0272, version 2.01. It holds 23 reactions and 21 genes.

1. Carbamoyl-Phosphate Synthase (Glutamine-Hydrolysing) (CBPS), EC 6.3.5.5
   2 ATP + L-glutamine + H2O + Bicarbonate → 2 ADP + Carbamoyl phosphate + L-glutamate + 2 H+ + phosphate  (cytosol)
   Genes: 1328328.3.4057_4.peg or 1328328.3.4058_1.peg

2. aspartate carbamoyltransferase (ASPCT), EC 2.1.3.2
   L-aspartate + Carbamoyl phosphate → N-Carbamoyl-L-aspartate + H+ + phosphate  (cytosol)
   Genes: 1328328.3.893_5.peg

3. Dihydroorotase (DHORTS), EC 3.5.2.3
   (S)-dihydroorotate + H2O ⇌ N-Carbamoyl-L-aspartate + H+  (cytosol)
   Genes: 1328328.3.1875_6.peg

4. CTP Synthase (Glutamine) (CTPS2), EC 6.3.4.2
   ATP + L-glutamine + H2O + UTP → ADP + CTP + L-glutamate + 2 H+ + phosphate  (cytosol)
   Genes: 1328328.3.504_19.peg

5. dihydoorotic acid dehydrogenase (quinone8) (DHORD2), EC 1.3.5.2
   (S)-dihydroorotate + Ubiquinone-8 → Orotate + Ubiquinol-8  (cytosol)
   Genes: 1328328.3.3103_12.peg

6. Orotidine-5-phosphate pyrophosphate phosphoribosyltransferase (OROTPT), EC 2.4.2.10
   Orotate + 5-Phospho-alpha-D-ribose 1-diphosphate → Orotidine 5-phosphate + Diphosphate  (cytosol)
   Genes: 1328328.3.4212_13.peg

7. Orotidine-5-Phosphate Decarboxylase (OMPDC), EC 4.1.1.23
   H+ + Orotidine 5-phosphate → CO2 + UMP  (cytosol)
   Genes: 1328328.3.1462_14.peg

8. dihydroorotic acid (menaquinone-8) (DHORD5), EC 1.3.5.2
   (S)-dihydroorotate + Menaquinone 8 → Menaquinol 8 + Orotate  (cytosol)
   Genes: 1328328.3.3103_12.peg

9. Uridine Kinase (ATP:Uridine) (URIK1), EC 2.7.1.213, 2.7.1.48
   ATP + Uridine → ADP + H+ + UMP  (cytosol)
   Genes: L092_RS0107645 or WP_000132082.1 or (L092_RS0102330 or WP_000806785.1)

10. cytidine kinase (dCTP:Cytidine) (URIK10), EC 2.7.1.48
   Cytidine + dCTP → CMP + dCDP + H+  (cytosol)
   Genes: L092_RS0107645 or (L092_RS0102330 or WP_000806785.1)

11. cytidine kinase (dUTP:Cytidine) (URIK11), EC 2.7.1.48
   Cytidine + dUTP → CMP + dUDP + H+  (cytosol)
   Genes: L092_RS0107645 or (WP_000806785.1 or L092_RS0102330)

12. cytidine kinase (dATP:Cytidine) (URIK12), EC 2.7.1.48
   Cytidine + dATP → CMP + dADP + H+  (cytosol)
   Genes: L092_RS0107645 or (L092_RS0102330 or WP_000806785.1)

13. cytidine kinase (dGTP:Cytidine) (URIK13), EC 2.7.1.48
   Cytidine + dGTP → CMP + dGDP + H+  (cytosol)
   Genes: L092_RS0107645 or (WP_000806785.1 or L092_RS0102330)

14. cytidine kinase (dTTP:Cytidine) (URIK14), EC 2.7.1.48
   Cytidine + dTTP → CMP + dTDP + H+  (cytosol)
   Genes: L092_RS0107645 or (L092_RS0102330 or WP_000806785.1)

15. uridine kinase (GTP:Uridine) (URIK2), EC 2.7.1.48
   GTP + Uridine → GDP + H+ + UMP  (cytosol)
   Genes: L092_RS0107645 or WP_000132082.1 or (WP_000806785.1 or L092_RS0102330)

16. uridine kinase (ITP:Uridine) (URIK3), EC 2.7.1.48
   ITP(3-) + Uridine → H+ + IDP(3-) + UMP  (cytosol)
   Genes: L092_RS0107645 or WP_000132082.1 or (L092_RS0102330 or WP_000806785.1)

17. uridine kinase (UTP:Uridine) (URIK4), EC 2.7.1.48
   Uridine + UTP → H+ + UDP + UMP  (cytosol)
   Genes: L092_RS0107645 or (WP_000806785.1 or L092_RS0102330)

18. uridine kinase (dCTP:Uridine) (URIK5), EC 2.7.1.48
   dCTP + Uridine → dCDP + H+ + UMP  (cytosol)
   Genes: L092_RS0107645 or (L092_RS0102330 or WP_000806785.1)

19. uridine kinase (dUTP:Uridine) (URIK6), EC 2.7.1.48
   dUTP + Uridine → dUDP + H+ + UMP  (cytosol)
   Genes: L092_RS0107645 or (WP_000806785.1 or L092_RS0102330)

20. uridine kinase (dATP:Uridine) (URIK7), EC 2.7.1.48
   dATP + Uridine → dADP + H+ + UMP  (cytosol)
   Genes: L092_RS0107645 or (WP_000806785.1 or L092_RS0102330)

21. uridine kinase (dGTP:Uridine) (URIK8), EC 2.7.1.48
   dGTP + Uridine → dGDP + H+ + UMP  (cytosol)
   Genes: L092_RS0107645 or (L092_RS0102330 or WP_000806785.1)

22. uridine kinase (dTTP:Uridine) (URIK9), EC 2.7.1.48
   dTTP + Uridine → dTDP + H+ + UMP  (cytosol)
   Genes: L092_RS0107645 or (L092_RS0102330 or WP_000806785.1)

23. yUMP synthetase (YUMPS), EC 4.2.1.70
   alpha-D-Ribose 5-phosphate + uracil ⇌ H2O + Pseudouridine 5-phosphate  (cytosol)
   Genes: (L092_RS0119470 and L092_RS0117280) or (L092_RS0109745 and L092_RS0120260 and L092_RS0107290 and (WP_000079130.1 or L092_RS0103430) and L092_RS0109490 and L092_RS0112230)